1338.85 (emmamglass/PATHGENN): Porphyrin and chlorophyll metabolism
Organism: Streptococcus intermedius
9 reactions and 14 genes.
The model file names no subsystems; reactions are grouped by the subsystem or pathway that their identifiers have in BiGG, VMH, KEGG or MetaCyc, so a group may be only a fragment of its pathway.
Gene identifiers with a prefix, such as kal:KALB_1452, appear to be sequence matches in KEGG and can belong to other species.

reaction | equation | compartment | EC | gene rule | PMID
rxn37661_c: Anaerobic Cobalt Chelatase | Co2+ + Sirohydrochlorin <=> Cobalt-precorrin 2 + 2 H+ | cytosol | 4.99.1.3 | kal:KALB_1452 or lgo:JCM16774_2166 | -
rxn03513_c: S-Adenosyl-L-methionine:precorrin-3B C17-methyltransferase | Precorrin 3B + S-Adenosyl-L-methionine <=> Precorrin 4 + S-Adenosyl-homocysteine + 2 H+ | cytosol | 2.1.1.131 | fva:FV113G1_14560 | -
rxn04047_c: precorrin-3B C17-methyltransferase | Cobalt-precorrin 3 + S-Adenosyl-L-methionine <=> Cobalt-precorrin 4 + S-Adenosyl-homocysteine + H+ | cytosol | 2.1.1.131 | fva:FV113G1_14560 | -
rxn07587_c: S-Adenosyl-L-Methionine:Cobalt-Precorrin-5B (C1)-Methyltransferase | Cobalt-precorrin 5B + S-Adenosyl-L-methionine <=> Cobalt-precorrin 6 + S-Adenosyl-homocysteine + H+ | cytosol | 2.1.1.195 | fpr:FP2_02770 or pth:PTH_0951 or fpa:FPR_29210 | -
rxn30378_c: FCLT | Protoporphyrin + Fe2+ <=> Heme + 2 H+ | cytosol | 4.99.1.1 | sib:SIR_0635 | -
rxn38087_c: CobT | Dimethylbenzimidazole + Nicotinate ribonucleotide <=> H+ + Niacin + alpha-Ribazole 5'-phosphate | cytosol | 2.4.2.21 | bpsa:BBU_1201 or bpl:BURPS1106A_1037 | -
rxn03150_c: alpha-ribazole 5-phosphate phosphatase | alpha-Ribazole 5'-phosphate + H2O => alpha-Ribazole + Phosphate | cytosol | 3.1.3.73 | tep:TepRe1_1006 or thep:DYI95_010310 | -
rxn03540_c: adenosylcobyric acid synthase (glutamine-hydrolysing) | Adenosyl cobyrinate diamide + 4 H2O + 4 ATP + 4 L-Glutamine <=> Adenosylcobyric acid + 4 ADP + 4 Phosphate + 4 L-Glutamate + 4 H+ | cytosol | 6.3.5.10 | mru:mru_1638 | -
rxn32318_c: Coproporphyrinogen-Iii:S-Adenosyl-L-Methionine Oxidoreductase(Decarboxylating) | CoproporphyrinogenIII + 2 S-Adenosyl-L-methionine <=> ProtoporphyrinogenIX + 2 5'-Deoxyadenosine + 2 CO2 + 2 L-Methionine | cytosol | 1.3.98.3, 1.3.99.22 | bwh:A9C19_05950 or grl:LPB144_08830 | -

Genes: tep:TepRe1_1006, thep:DYI95_010310, kal:KALB_1452, lgo:JCM16774_2166, fva:FV113G1_14560, sib:SIR_0635, fpr:FP2_02770, pth:PTH_0951, fpa:FPR_29210, bpsa:BBU_1201, bpl:BURPS1106A_1037, mru:mru_1638, bwh:A9C19_05950, grl:LPB144_08830